Lactobacillus rhamnosus strain ASCC 3029 (Tjmoutinho/Lactobacillus): Vitamin B6 metabolism
Organism: Lacticaseibacillus rhamnosus
6 reactions and 4 genes.
The model file names no subsystems; reactions are grouped by the subsystem or pathway that their identifiers have in BiGG, VMH, KEGG or MetaCyc, so a group may be only a fragment of its pathway.

1. D-erythrose 4-phosphate:NAD+ oxidoreductase, EC 1.2.1.72
   H2O + NAD + D-Erythrose4-phosphate → NADH + 2 H+ + 4-Phosphoerythronate  (cytosol)
   Genes: 47715_._210_._peg_._1504

2. ATP:pyridoxal 5'-phosphotransferase, EC 2.7.1.35
   ATP + Pyridoxal ⇌ ADP + Pyridoxal phosphate + H+  (cytosol)
   Genes: 47715_._210_._peg_._415 or 47715_._210_._peg_._2823

3. O-Phospho-4-hydroxy-L-threonine phospho-lyase (adding water), EC 4.2.3.1
   H2O + 4-(Phosphonooxy)-threonine → Phosphate + 4-Hydroxy-L-threonine  (cytosol)
   Genes: 47715_._210_._peg_._2824

4. ATP:pyridoxine 5'-phosphotransferase, EC 2.7.1.-, 2.7.1.35
   ATP + Pyridoxol ⇌ ADP + H+ + Pyridoxine phosphate  (cytosol)
   Genes: 47715_._210_._peg_._415 or 47715_._210_._peg_._2823

5. ATP:pyridoxal 5'-phosphotransferase, EC 2.7.1.35
   ATP + PM ⇌ ADP + H+ + Pyridoxamine phosphate  (cytosol)
   Genes: 47715_._210_._peg_._415 or 47715_._210_._peg_._2823

6. Pyridoxal 5-phosphate synthase
   L-Glutamine + Glyceraldehyde3-phosphate + D-Ribulose5-phosphate → 3 H2O + Phosphate + Pyridoxal phosphate + L-Glutamate + H+  (cytosol)

Genes: 47715_._210_._peg_._1504, 47715_._210_._peg_._415, 47715_._210_._peg_._2823, 47715_._210_._peg_._2824